long-chain polyamine biosynthesis in Escherichia coli str. K-12 substr. MG1655
Subsystem of results_no_weight_file (opencobra/cobratoolbox), a genome-scale metabolic model of Escherichia coli str. K-12 substr. MG1655. It holds 3 reactions.
The model file names no subsystems; reactions are grouped by the subsystem or pathway that their identifiers have in BiGG, VMH, KEGG or MetaCyc, so a group may be only a fragment of its pathway.

- S-Adenosylmethioninamine + 1,3-Propanediamine ⇌ H+ + 5mta + Bis(3-aminopropyl)amine in the cytosol. S-Adenosylmethioninamine:propane-1,3-diamine, no gene assigned.
- S-Adenosylmethioninamine + 1,3-Propanediamine ⇌ H+ + 5mta + Bis(3-aminopropyl)amine in the extracellular space. S-Adenosylmethioninamine:propane-1,3-diamine, no gene assigned.
- S-Adenosylmethioninamine + 1,3-Propanediamine ⇌ H+ + 5mta + Bis(3-aminopropyl)amine in the periplasm. S-Adenosylmethioninamine:propane-1,3-diamine, no gene assigned.